One subsystem of Shewanella_putrefaciens_CN-32_SEED_model (yw595/SEED), a genome-scale metabolic model of Shewanella putrefaciens: 3 reactions and 3 genes.

1. 1D-myo-Inositol 3-phosphate phosphahydrolase, EC 3.1.3.25
   H2O + Inositol 3-phosphate => Phosphate + H+ + L-Inositol  (cytosol)
   Genes: peg.2259

2. 3-Oxopropanoate:NAD+ oxidoreductase (decarboxylating,, EC 1.2.1.18
   NAD + CoA + 3-Oxopropanoate <=> NADH + CO2 + Acetyl-CoA  (cytosol)
   Genes: (peg.1117) or (peg.1452)

3. myo-Inositol 4-phosphate phosphahydrolase, EC 3.1.3.25
   H2O + Inositol 4-phosphate => Phosphate + H+ + L-Inositol  (cytosol)
   Genes: peg.2259

Genes: peg.2259, peg.1117, peg.1452

Subsystem: Inositol catabolism